De Novo Triacylglycerol Biosynthesis TG(14:1(9Z)/20:0/20:0) (SMP0073340, PW074356)

Organism: Bos taurus
Category: Metabolic

Summary
A triglyceride (TG, triacylglycerol, TAG, or triacylglyceride) is an ester derived from glycerol and three fatty acids. Triglycerides are the main constituents of body fat in humans and other animals, as well as vegetable fat. They are also present in the blood to enable the bidirectional transference of adipose fat and blood glucose from the liver, and are a major component of human skin oils (Wikipedia). De novo biosynthesis of triglycerides is also known as the phosphatidic acid pathway, and it is mainly associated with the liver and adipose tissue. All membrane-localized enzymes are coloured dark green in the image. First, dihydroxyacetone phosphate (or glycerone phosphate) from glycolysis is used by the cytosolic enzyme glycerol-3-phosphate dehydrogenase [NAD(+)] to synthesize sn-glycerol 3-phosphate. Second, the mitochondrial outer membrane enzyme glycerol-3-phosphate acyltransferase esterifies an acyl-group to the sn-1 position of sn-glycerol 3-phosphate to form 1-acyl-sn-glycerol 3-phosphate (lysophosphatidic acid or LPA). The next three steps are localized to the endoplasmic reticulum membrane. The enzyme 1-acyl-sn-glycerol-3-phosphate acyltransferase converts LPA into phosphatidic acid (1,2-diacyl-sn-glycerol 3-phosphate) by esterifying an acyl-group to the sn-2 position of the glycerol backbone. Next, magnesium-dependent phosphatidate phosphatase catalyzes the conversion of phosphatidic acid into diacylglycerol. Last, the enzyme diacylglycerol O-acyltransferase synthesizes triacylglycerol from diacylglycerol and a fatty acyl-CoA.

Reactions
1. NADH + Dihydroxyacetone phosphate + Hydrogen Ion => NAD + Glycerol 3-phosphate; catalysed by Glycerol-3-phosphate dehydrogenase [NAD(+)], cytoplasmic (GPD1)
2. Myristoleoyl-CoA + Glycerol 3-phosphate => Coenzyme A + LPA(14:1(9Z)/0:0); catalysed by Dihydroxyacetone phosphate acyltransferase (GNPAT)
3. Transport: LPA(14:1(9Z)/0:0) [Mitochondrial Outer Membrane] => LPA(14:1(9Z)/0:0) [Endoplasmic Reticulum Membrane]
4. Eicosanoyl-CoA + LPA(14:1(9Z)/0:0) => Coenzyme A + PA(14:1(9Z)/20:0); catalysed by 1-acyl-sn-glycerol-3-phosphate acyltransferase alpha (AGPAT1)
5. PA(14:1(9Z)/20:0) + Water => DG(14:1(9Z)/20:0/0:0) + Phosphate; catalysed by Lipin 1 (LPIN1)
6. Eicosanoyl-CoA + DG(14:1(9Z)/20:0/0:0) => Coenzyme A + TG(14:1(9Z)/20:0/20:0); catalysed by Diacylglycerol O-acyltransferase 1 (DGAT1)

Linked pathways
Glycolysis via Dihydroxyacetone phosphate

Proteins
Glycerol-3-phosphate dehydrogenase [NAD(+)], cytoplasmic (GPD1, Q5EA88); Dihydroxyacetone phosphate acyltransferase (GNPAT, A4IF87); Lipin 1 (LPIN1, E1BPE8); Diacylglycerol O-acyltransferase 1 (DGAT1, Q8MK44); 1-acyl-sn-glycerol-3-phosphate acyltransferase alpha (AGPAT1, Q95JH2)

Metabolites
Coenzyme A; DG(14:1(9Z)/20:0/0:0); Dihydroxyacetone phosphate; Eicosanoyl-CoA; Glycerol 3-phosphate; Hydrogen Ion; LPA(14:1(9Z)/0:0); Myristoleoyl-CoA; NAD; NADH; PA(14:1(9Z)/20:0); Phosphate; TG(14:1(9Z)/20:0/20:0); Water